Aromatic Compounds Degradation, B Ketoadipate pathway in Sphingobium amiense NBRC 102518
Subsystem of EMBL GEMs Sphingobium amiense NBRC 102518, a genome-scale metabolic model of Sphingobium amiense NBRC 102518. It holds 10 reactions and 4 genes.
The model file names no subsystems; reactions are grouped by the subsystem or pathway that their identifiers have in BiGG, VMH, KEGG or MetaCyc, so a group may be only a fragment of its pathway.

1. 3-oxoadipate CoA-transferase (3OADPCOAT), EC 2.8.3.6
   Succinyl-CoA + 3-Oxoadipate => 3-Oxoadipyl-CoA + Succinate  (cytosol)

2. 4-Coumarate:Coa Ligase (AMP-Forming) (4CMCOAS), EC 6.2.1.12
   ATP + CoA + Trans 4 Hydroxycinnamate => AMP + Diphosphate + P coumaroyl CoA C30H38N7O18P3S1  (cytosol)
   Genes: WP_066696112.1

3. Enoyl CoA hydratasealdolase (COCOAHA)
   H2O + P coumaroyl CoA C30H38N7O18P3S1 => Acetyl-CoA + 4-Hydroxybenzaldehyde  (cytosol)
   Genes: WP_066702150.1

4. 4 hydroxybenzoate NADPHoxygen oxidoreductase  3 hydroxylating (4HBHYOX), EC 1.14.13.33
   4-Hydroxybenzoate + H+ + NADPH + O2 => H2O + NADP+ + 3,4-Dihydroxybenzoate  (cytosol)
   Genes: WP_066702158.1

5. Feruloyl coenzyme A synthetase  AMP forming (CAFFCOA), EC 6.2.1.12
   ATP + CoA + 3,4-Dihydroxy-trans-cinnamate => AMP + Diphosphate + Caffeoyl-CoA  (cytosol)
   Genes: WP_066696112.1

6. Enoyl CoA hydratasealdolase (CACOAHA)
   H2O + Caffeoyl-CoA => Acetyl-CoA + 3,4-dihydroxybenzaldehyde  (cytosol)
   Genes: WP_066702150.1

7. VNDH 3 (VNDH_3)
   H2O + NAD+ + 3,4-dihydroxybenzaldehyde => 2 H+ + NADH + 3,4-Dihydroxybenzoate  (cytosol)
   Genes: WP_066702189.1

8. Feruloyl coenzyme A synthetase  AMP forming (FERULCOAS), EC 6.2.1.34
   ATP + CoA + Ferulate => AMP + Diphosphate + Feruloyl-CoA  (cytosol)
   Genes: WP_066696112.1

9. Enoyl coa hydratasealdolase (FCOAHA), EC 4.1.2.41
   H2O + Feruloyl-CoA => Acetyl-CoA + Vanillin  (cytosol)
   Genes: WP_066702150.1

10. VanillinNAD oxidoreductase (VNDH), EC 1.2.1.67
   H2O + NAD+ + Vanillin => 2 H+ + NADH + Vanillate  (cytosol)
   Genes: WP_066702189.1